ModelinRefCondition_btocophe_c (bgoli/cbmpy-dev): Valine, leucine, and isoleucine metabolism
Organism: an organism or community that the file does not name
14 reactions.
The model file names no subsystems; reactions are grouped by the subsystem or pathway that their identifiers have in BiGG, VMH, KEGG or MetaCyc, so a group may be only a fragment of its pathway.

1. 3-isopropylmalate dehydrogenase reversible, EC 1.1.1.85
   Nicotinamide adenine dinucleotide + 3-Carboxy-2-hydroxy-4-methylpentanoate -> H+ + Nicotinamide adenine dinucleotide - reduced + 3-Carboxy-4-methyl-2-oxopentanoate  (cytosol)

2. 2-Oxo-4-methyl-3-carboxypentanoate decarboxylation, EC 1.1.1.85
   H+ + 3-Carboxy-4-methyl-2-oxopentanoate -> CO2 + 4-Methyl-2-oxopentanoate  (cytosol)

3. leucine transaminase (irreversible), EC 2.6.1.42, 2.6.1.6, 2.6.1.67
   L-Glutamate + 4-Methyl-2-oxopentanoate -> 2-Oxoglutarate + L-Leucine  (cytosol)

4. valine transaminase, EC 2.6.1.42, 2.6.1.6
   2-Oxoglutarate + L-Valine <-> L-Glutamate + 3-Methyl-2-oxobutanoate  (cytosol)

5. 2-isopropylmalate synthase, EC 2.3.3.13
   H2O + Acetyl-CoA + 3-Methyl-2-oxobutanoate -> H+ + Coenzyme A + 3-Carboxy-3-hydroxy-4-methylpentanoate  (cytosol)

6. 2-isopropylmalate hydratase, EC 4.2.1.33
   H2O + 2-Isopropylmaleate <-> 3-Carboxy-3-hydroxy-4-methylpentanoate  (cytosol)

7. leucine transaminase, EC 2.6.1.42, 2.6.1.6, 2.6.1.67
   2-Oxoglutarate + L-Leucine <-> L-Glutamate + 4-Methyl-2-oxopentanoate  (cytosol)

8. isoleucine transaminase, EC 2.6.1.42
   2-Oxoglutarate + L-Isoleucine <-> L-Glutamate + (S)-3-Methyl-2-oxopentanoate  (cytosol)

9. Dihydroxy-acid dehydratase (2,3-dihydroxy-3-methylpentanoate), EC 4.2.1.9
   (R)-2,3-Dihydroxy-3-methylpentanoate -> H2O + (S)-3-Methyl-2-oxopentanoate  (cytosol)

10. acetolactate synthase, EC 2.2.1.6
   H+ + 2 Pyruvate -> CO2 + (S)-2-Acetolactate  (cytosol)

11. L-threonine deaminase, EC 4.3.1.19
   L-Threonine -> Ammonium + 2-Oxobutanoate  (cytosol)

12. 2-aceto-2-hydroxybutanoate synthase, EC 2.2.1.6
   H+ + Pyruvate + 2-Oxobutanoate -> CO2 + (S)-2-Aceto-2-hydroxybutanoate  (cytosol)

13. 3-isopropylmalate dehydratase, EC 4.2.1.33
   3-Carboxy-2-hydroxy-4-methylpentanoate <-> H2O + 2-Isopropylmaleate  (cytosol)

14. dihydroxy-acid dehydratase (2,3-dihydroxy-3-methylbutanoate), EC 4.2.1.9
   (R)-2,3-Dihydroxy-3-methylbutanoate -> H2O + 3-Methyl-2-oxobutanoate  (cytosol)